One subsystem of Gut microbiome atlas model msp_0473c, a genome-scale metabolic model of [Clostridium] sp. 2789STDY5834874 & sp. 2789STDY5608885 (metagenomic species pangenome msp_0473c): 9 reactions.
The model file names no subsystems; reactions are grouped by the subsystem or pathway that their identifiers have in BiGG, VMH, KEGG or MetaCyc, so a group may be only a fragment of its pathway.

- H2O + GTP → Formamidopyrimidine nucleoside triphosphate in the cytosol. GTP 7,8-8,9-dihydrolase (EC 3.5.4.16), no gene assigned.
- H2O + Formamidopyrimidine nucleoside triphosphate ⇌ Formate + H+ + 2,5-Diaminopyrimidine nucleoside triphosphate in the cytosol. Formamidopyrimidine nucleoside triphosphate 7,8-8,9-dihydrolase (EC 3.5.4.16), no gene assigned.
- 2,5-Diaminopyrimidine nucleoside triphosphate ⇌ 2,5-Diamino-6-(5'-triphosphoryl-3',4'-trihydroxy-2'-oxopentyl)- amino-4-oxopyrimidine in the cytosol. GTP 7,8-8,9-dihydrolase (EC 3.5.4.16, 6.-.-.-), no gene assigned.
- 2,5-Diamino-6-(5'-triphosphoryl-3',4'-trihydroxy-2'-oxopentyl)- amino-4-oxopyrimidine → H2O + 7,8-Dihydroneopterin 3'-triphosphate in the cytosol. 2-Amino-4-hydroxy-6-(erythro-1,2,3-trihydroxypropyl) (EC 3.5.4.16), no gene assigned.
- 3 H2O + 7,8-Dihydroneopterin 3'-triphosphate → 3 Phosphate + 3 H+ + Dihydroneopterin in the cytosol. 2-Amino-4-hydroxy-6-(erythro-1,2,3-trihydroxypropyl) (EC 3.1.3.1), no gene assigned.
- ATP + L-Glutamate + Tetrahydrofolate → ADP + Phosphate + H+ + THF-L-glutamate in the cytosol. Tetrahydrofolate:L-glutamate gamma-ligase (ADP-forming) (EC 6.3.2.17), no gene assigned.
- ABEE + 6-hydroxymethyl dihydropterin → H2O + Dihydropteroate in the cytosol. 2-Amino-4-hydroxy-6-hydroxymethyl-7,8-dihydropteridine:4- (EC 2.5.1.15), no gene assigned.
- ATP + L-Glutamate + Dihydropteroate → ADP + Phosphate + H+ + Dihydrofolate in the cytosol. 7,8-dihydropteroate:L-glutamate ligase (ADP-forming) (EC 6.3.2.12, 6.3.2.17), no gene assigned.
- ABEE + 2-Amino-4-hydroxy-6-hydroxymethyl-7-8-dihydropteridinediphosphate → PPi + Dihydropteroate in the cytosol. 2-Amino-4-hydroxy-6-hydroxymethyl-7,8-dihydropteridine- (EC 2.5.1.15), no gene assigned.

Subsystem: Folate biosynthesis